One subsystem of iNRG857_1313 (pascalaldo/bigg_models_data), a genome-scale metabolic model of an organism or community that the file does not name: 12 reactions and 13 genes.

reaction | equation | compartment | EC | gene rule | PMID
glucose 6-phosphate dehydrogenase | D-Glucose 6-phosphate + NADP+ ⇌ NADPH + H+ + 6-phospho-D-glucono-1,5-lactone | cytosol | 1.1.1.363, 1.1.1.49 | NRG857_09280 | -
6-phosphogluconolactonase | H2O + 6-phospho-D-glucono-1,5-lactone → 6-Phospho-D-gluconate + H+ | cytosol | 3.1.1.31 | NRG857_03400 | -
6-phosphogluconate dehydratase | 6-Phospho-D-gluconate → 2-Dehydro-3-deoxy-D-gluconate 6-phosphate + H2O | cytosol | 4.2.1.12 | NRG857_09275 | -
2-dehydro-3-deoxy-phosphogluconate aldolase | 2-Dehydro-3-deoxy-D-gluconate 6-phosphate → Glyceraldehyde 3-phosphate + Pyruvate | cytosol | 4.1.2.14, 4.1.2.55 | NRG857_09270 | -
transaldolase | Glyceraldehyde 3-phosphate + Sedoheptulose 7-phosphate ⇌ D-Fructose 6-phosphate + D-Erythrose 4-phosphate | cytosol | 2.2.1.2 | NRG857_12295 or NRG857_00045 | -
Sedoheptulose 1,7-bisphosphate D-glyceraldehyde-3-phosphate-lyase | Sedoheptulose 1,7-bisphosphate ⇌ Dihydroxyacetone phosphate + D-Erythrose 4-phosphate | cytosol | 4.1.2, 4.1.2.13 | NRG857_14340 | -
transketolase | D-Xylulose 5-phosphate + D-Erythrose 4-phosphate ⇌ Glyceraldehyde 3-phosphate + D-Fructose 6-phosphate | cytosol | 2.2.1.1 | NRG857_12300 | -
transketolase | D-Xylulose 5-phosphate + alpha-D-Ribose 5-phosphate ⇌ Glyceraldehyde 3-phosphate + Sedoheptulose 7-phosphate | cytosol | 2.2.1.1 | NRG857_12300 | -
phosphofructokinase (s7p) | ATP + Sedoheptulose 7-phosphate → Sedoheptulose 1,7-bisphosphate + ADP + H+ | cytosol | 2.7.1, 2.7.1.11 | NRG857_19550 | -
phosphogluconate dehydrogenase | NADP+ + 6-Phospho-D-gluconate → NADPH + D-Ribulose 5-phosphate + CO2 | cytosol | 1.1.1.351, 1.1.1.44 | NRG857_10345 | -
ribulose 5-phosphate 3-epimerase | D-Ribulose 5-phosphate ⇌ D-Xylulose 5-phosphate | cytosol | 5.1.3.1 | NRG857_16760 | -
ribose-5-phosphate isomerase | alpha-D-Ribose 5-phosphate ⇌ D-Ribulose 5-phosphate | cytosol | 5.3.1.6 | NRG857_14300 or NRG857_20520 | -

Subsystem: Pentose Phosphate Pathway